Biosynthesis of vancomycin group antibiotics in Methanocella conradii (strain DSM 24694 / JCM 17849 / CGMCC 1.5162 / HZ254)
Subsystem of Path2Models BMID000000141674, a genome-scale metabolic model of Methanocella conradii (strain DSM 24694 / JCM 17849 / CGMCC 1.5162 / HZ254). It holds 1 reaction and 2 genes.
The model assigns no subsystems; reactions are grouped by the KEGG pathway of their KEGG reaction, so a group may be only a fragment of its pathway. Arrows are two-way because the pipeline did not curate directions.

reaction | equation | compartment | EC | gene rule | PMID
MNXR5009_i: dTDPglucose 4,6-hydro-lyase | H2O + dTDP-4-dehydro-6-deoxy-alpha-D-glucose ⇌ dTDP-alpha-D-glucose | intracellular | 4.2.1.46 | MTC_RS00940 or rfbB | -